# Cardiolipin Biosynthesis CL(18:4(6Z,9Z,12Z,15Z)/18:4(6Z,9Z,12Z,15Z)/16:0/14:0) (SMP0220036)

Organism: Homo sapiens
Category: Metabolite Pathway / Metabolic

## Summary
Cardiolipin (CL) is an important component of the inner mitochondrial membrane where it constitutes about 20% of the total lipid composition. It is essential for the optimal function of numerous enzymes that are involved in mitochondrial energy metabolism (Wikipedia). Cardiolipin biosynthesis occurs mainly in the mitochondria, but there also exists an alternative synthesis route for CDP-diacylglycerol that takes place in the endoplasmic reticulum. This second route may supplement this pathway. All membrane-localized enzymes are coloured dark green in the image. First, dihydroxyacetone phosphate (or glycerone phosphate) from glycolysis is used by the cytosolic enzyme glycerol-3-phosphate dehydrogenase [NAD(+)] to synthesize sn-glycerol 3-phosphate. Second, the mitochondrial outer membrane enzyme glycerol-3-phosphate acyltransferase esterifies an acyl-group to the sn-1 position of sn-glycerol 3-phosphate to form 1-acyl-sn-glycerol 3-phosphate (lysophosphatidic acid or LPA). Third, the enzyme 1-acyl-sn-glycerol-3-phosphate acyltransferase converts LPA into phosphatidic acid (PA or 1,2-diacyl-sn-glycerol 3-phosphate) by esterifying an acyl-group to the sn-2 position of the glycerol backbone. PA is then transferred to the inner mitochondrial membrane to continue cardiolipin synthesis. Fourth, magnesium-dependent phosphatidate cytidylyltransferase catalyzes the conversion of PA into CDP-diacylglycerol. Fifth, CDP-diacylglycerol--glycerol-3-phosphate 3-phosphatidyltransferase synthesizes phosphatidylglycerophosphate (PGP). Sixth, phosphatidylglycerophosphatase and protein-tyrosine phosphatase dephosphorylates PGP to form phosphatidylglycerol (PG). Last, cardiolipin synthase catalyzes the synthesis of cardiolipin by transferring a phosphatidyl group from a second CDP-diacylglycerol to PG. It requires a divalent metal cation cofactor.

## Proteins
Glycerol-3-phosphate dehydrogenase [NAD(+)], cytoplasmic (GPD1, P21695); 1-Acyl-sn-glycerol-3-phosphate acyltransferase epsilon (AGPAT5, Q9NUQ2); Phosphatidate cytidylyltransferase 2 (CDS2, O95674); CDP-diacylglycerol--glycerol-3-phosphate 3-phosphatidyltransferase, mitochondrial (PGS1, Q32NB8); Phosphatidylglycerophosphatase and protein-tyrosine phosphatase 1 (PTPMT1, Q8WUK0); Cardiolipin synthase (CRLS1, Q9UJA2); Glycerol-3-phosphate acyltransferase

## Genes in the diagram
GPAM

## Metabolites
CDP-DG(16:0/14:0); Coenzyme A; Cytidine monophosphate; Cytidine triphosphate; Dihydroxyacetone phosphate; Glycerol 3-phosphate; Hydrogen Ion; LysoPA(18:4(6Z,9Z,12Z,15Z)/0:0); NAD; NADH; PA(18:4(6Z,9Z,12Z,15Z)/18:4(6Z,9Z,12Z,15Z)); PG(16:0/16:0); Phosphate; Pyrophosphate; Stearidonoyl-CoA; Water

## Reactions among these elements
1. Dihydroxyacetone phosphate + NADH => Glycerol 3-phosphate + NAD; enzyme: Glycerol-3-phosphate dehydrogenase [NAD(+)], cytoplasmic (GPD1)
2. Stearidonoyl-CoA + Glycerol 3-phosphate => Coenzyme A + LysoPA(18:4(6Z,9Z,12Z,15Z)/0:0); enzyme: Glycerol-3-phosphate acyltransferase (GPAM)
3. LysoPA(18:4(6Z,9Z,12Z,15Z)/0:0) + Stearidonoyl-CoA => Coenzyme A + PA(18:4(6Z,9Z,12Z,15Z)/18:4(6Z,9Z,12Z,15Z)); enzyme: 1-Acyl-sn-glycerol-3-phosphate acyltransferase epsilon

## References
PMID 16678169, PMID 21173190, PMID 22409430, PMID 18238778, PMID 16460752, PMID 24549054, PMID 7772607, PMID 14702039, PMID 17974005